# Vancomycin resistance - Salinibacter ruber M8
KEGG pathway srm01502
Organism: Salinibacter ruber M8 (Prokaryotes > Bacteria > Rhodothermota > Salinibacter)
Genes are placed on KEGG's reference pathway by orthology. The organism may not use every step.
Class: Human Diseases > Drug resistance: antimicrobial

Vancomycin (VCM) is a glycopeptide antibiotic agent that inhibits the synthesis of peptidolgycan in the production of bacterial cell walls. It is active in most Gram-positive bacteria and acts by binding to the D-Ala-D-Ala C-terminus of pentapeptide, thus blocking the addition of subunits to the peptidoglycan backbone. The resistance to VCM was first described among enterococci in the late 1980s in Europe. Subsequently, vancomycin-resistant enteococci (VRE) have been observed in many countries. The genes encoding resistance are carried on plasmids that can tranfer themselves from cell to cell and on tranponsons that can jump from plamids to the chromosome. Up to now, at least six resistance operon types are characterized, namely VanA, VanB, VanC, VanD, VanE and VanG. The VanA and VanB operons are detected on plasmids or in the chromosome, whereas the rest are found in the chromosome. In addition, Streptomyces, which is non-pathogenic, non-glycopeptide-producing actinomycete, also shows high-level resistance to VCM. In Streptomyces, novel genes (vanK and vanJ) are characterized with no counterparts found in the resistance clusters of pathogenic bacteria. The expression of vancomycin resistance pathway is induced by the VanS-VanR two component system, and D-Ala-D-Lac or D-Ala-D-Ser dipsipeptides are formed in place of D-Ala-D-Ala dipeptide. Thus, VCM cannot bind to pentadepsipeptide[D-Lac] or pentadepsipeptide[D-Ser]. The D-Ala-D-Lac variation shows high levels of resistance to VCM, especially in VanA type, wheras the D-Ala-D-Ser variation shows low levels of resistance. The modified pepidoglycan can interact with cross-linking enzymes (PBPs), thus cell wall is successfully formed.

Genes:
ddl (SRM_01313): D-ala D-ala ligase C-terminus superfamily [K01921; EC 6.3.2.4]
ddlA (SRM_02423): D-alanine--D-alanine ligase A [K01921; EC 6.3.2.4]
alr (SRM_00663): Alanine racemase [K01775; EC 5.1.1.1]
murF (SRM_02563): UDP-N-acetylmuramoyl-tripeptide--D-alanyl-D-alanine ligase [K01929; EC 6.3.2.10]
mraY (SRM_00643): Phospho-N-acetylmuramoyl-pentapeptide-transferase [K01000; EC 2.7.8.13]
